AGORA2 Clostridioides difficile 002 P50 2011: Methane metabolism
Organism: Clostridioides difficile 002 P50 2011
3 reactions and 3 genes.

- D-arabino-6-Phospho-hex-3-ulose <-> D-Fructose 6-phosphate in the cytosol. 6-phospho-3-hexuloisomerase (EC 5.3.1.27), encoded by HMPREF1122_RS13490 or WP_021393548.1.
- alpha,beta-Dihydroxyethyl-ThDP + formaldehyde <-> glycerone + H+ + Thiamine diphosphate in the cytosol. alpha,beta-Dihydroxyethyl-TPP:formaldehyde glycolaldehydetransferase, encoded by WP_003428404.1.
- formaldehyde + D-xylulose 5-phosphate(2-) <-> glycerone + Glyceraldehyde 3-phosphate in the cytosol. D-Xylulose-5-phosphate:formaldehyde glycolaldehydetransferase, encoded by WP_003428404.1.

Genes: HMPREF1122_RS13490, WP_021393548.1, WP_003428404.1